One subsystem of platelet (rlecover007/CHEME7700_FinalProject), a genome-scale metabolic model of Homo sapiens: 5 reactions and 6 genes.

1. beta-glucuronidase, lysosomal
   H2O + hyaluronan → D-Glucuronate + hyaluronan degradation product 1  (lysosome)
   Genes: GUSB

2. beta-N-acetylhexosaminidase, lysosomal
   H2O + hyaluronan degradation product 1 → N-Acetyl-D-glucosamine + hyaluronan biosynthesis, precursor 1  (lysosome)
   Genes: (HEXA and HEXB) or (HEXA) or (HEXB)

3. beta-glucuronidase, lysosomal
   2 H2O + hyaluronan biosynthesis, precursor 1 → N-Acetyl-D-glucosamine + D-Glucuronate  (lysosome)
   Genes: GUSB

4. hyaluronan synthase
   UDP-N-acetyl-D-glucosamine [cytoplasm] + UDP-D-glucuronate [cytoplasm] → 2 H+ [cytoplasm] + 2 UDP [cytoplasm] + hyaluronan biosynthesis, precursor 1 [extracellular]
   Genes: (HAS3) or (HAS1) or (HAS3) or (HAS2)

5. hyaluronan synthase
   UDP-N-acetyl-D-glucosamine [cytoplasm] + UDP-D-glucuronate [cytoplasm] + hyaluronan biosynthesis, precursor 1 [extracellular] → 2 H+ [cytoplasm] + 2 UDP [cytoplasm] + hyaluronan [extracellular]
   Genes: (HAS3) or (HAS1) or (HAS3) or (HAS2)

Genes: GUSB, HAS3, HAS1, HAS2, HEXA, HEXB

Subsystem: Hyaluronan Metabolism